AGORA2 Streptococcus pneumoniae GA52306: CoA synthesis
Organism: Streptococcus pneumoniae GA52306
9 reactions and 8 genes.

- apoprotein + Coenzyme A -> acyl carrier protein + proton + adenosine 3,5-bismonophosphate(4-) in the cytosol. acyl-carrier protein synthase (EC 2.7.8.7), encoded by SPAR115_RS11010. MetaNetX MNXR81542.
- 2-Dehydropantoate + proton + Nicotinamide adenine dinucleotide phosphate - reduced <-> Nicotinamide adenine dinucleotide phosphate + (R)-Pantoate in the cytosol. 2 dehydropantoate 2 reductase (EC 1.1.1.169), encoded by SPAR115_RS05380. MetaNetX MNXR1788.
- ATP + (R)-Pantothenate -> D-4-Phosphopantothenate + ADP + proton in the cytosol. Pantothenate Kinase (EC 2.7.1.33), encoded by 760856.3.802_7.peg. Rhea 16376; KEGG R03018; MetaNetX MNXR103050.
- D-4-Phosphopantothenate + ATP + L-cysteine -> N-((R)-4-Phosphopantothenoyl)-L-cysteine + AMP + proton + Diphosphate in the cytosol. Phosphopantothenate-Cysteine Ligase (EC 6.3.2.-, 6.3.2.5), encoded by SPAR115_RS08910. Rhea 25159; KEGG R04230; MetaNetX MNXR103120.
- N-((R)-4-Phosphopantothenoyl)-L-cysteine + proton -> Carbon dioxide + Pantetheine 4-phosphate in the cytosol. Phosphopantothenoylcysteine Decarboxylase (EC 4.1.1.36), encoded by 760856.3.1163.peg. Rhea 16796; KEGG R03269; MetaNetX MNXR103098.
- ATP + proton + Pantetheine 4-phosphate -> Dephospho-CoA + Diphosphate in the cytosol. Phosphopantetheine Adenylyltransferase (Ec 2.7.7.3), encoded by 760856.3.1885_15.peg. MetaNetX MNXR4514.
- ATP + Dephospho-CoA -> ADP + Coenzyme A + proton in the cytosol. Dephospho Coenzyme A Kinase (EC 2.7.1.24), encoded by 760856.3.937_12.peg. Rhea 18248; KEGG R00130; MetaNetX MNXR97762.
- ATP + pantetheine <-> ADP + proton + Pantetheine 4-phosphate in the cytosol. ATP:Pantothenate 4-Phosphotransferase (EC 2.7.1.33), encoded by 760856.3.802_7.peg. MetaNetX MNXR5843.
- D-4-Phosphopantothenate + CTP + L-cysteine -> N-((R)-4-Phosphopantothenoyl)-L-cysteine + CMP + proton + Diphosphate in the cytosol. (R)-4-Phosphopantothenate:L-Cysteine Ligase Ec:6.3.2.5, encoded by 760856.3.1162.peg. MetaNetX MNXR4400.